Nitrogen metabolism - Haemophilus influenzae F3047 (nontypeable)
KEGG pathway hil00910
Organism: Haemophilus influenzae F3047 (nontypeable) (Prokaryotes > Bacteria > other Gammaproteobacteria > Haemophilus)
Genes are placed on KEGG's reference pathway by orthology. The organism may not use every step.
Class: Metabolism > Energy metabolism

Dissimilatory nitrate reduction, nitrate => ammonia (module M00530, partly present):
Step 1: Nitrate => Nitrite. Nitrite + Acceptor + H2O <=> Nitrate + Reduced acceptor (R00798, EC 1.7.99.-). Catalysed by nitrate reductase (cytochrome): HICON_11300; nitrate reductase (cytochrome), electron transfer subunit: HICON_11270. Alternatively: 2 Ferrocytochrome + Nitrate <=> 2 Ferricytochrome + Nitrite + H2O (R03071, EC 1.9.6.1). Catalysed by nitrate reductase (cytochrome): HICON_11300.
Step 2: Nitrite => Ammonia. Ammonia + 2 H2O + 6 Ferricytochrome c <=> Nitrite + 6 Ferrocytochrome c + 6 H+ (R05712, EC 1.7.2.2). Catalysed by nitrite reductase (cytochrome c-552): HICON_02180.

Further reactions:
  Carbamoyl phosphate => Carbamate. ATP + Carbamate <=> ADP + Carbamoyl phosphate (R01395, EC 2.7.2.2). Catalysed by carbamate kinase: HICON_07340.
  Ammonia => L-Glutamine. ATP + L-Glutamate + Ammonia <=> ADP + Orthophosphate + L-Glutamine (R00253, EC 6.3.1.2). Catalysed by glutamine synthetase: HICON_05370.
  L-Glutamate <=> Ammonia. L-Glutamate + NADP+ + H2O <=> 2-Oxoglutarate + Ammonia + NADPH + H+ (R00248, EC 1.4.1.4). Catalysed by glutamate dehydrogenase (NADP+): HICON_12860.
